One subsystem of Path2Models BMID000000141290, a genome-scale metabolic model of Ralstonia pickettii (strain 12D): 6 reactions and 20 genes.
The model assigns no subsystems; reactions are grouped by the KEGG pathway of their KEGG reaction, so a group may be only a fragment of its pathway. Arrows are two-way because the pipeline did not curate directions.

reaction | equation | compartment | EC | gene rule | PMID
UDP-N-acetylmuramoyl-L-alanine:D-glutamate ligase(ADP-forming) | H(+) + ADP + phosphate + UDP-N-acetylmuramoyl-L-alanyl-D-glutamate(4-) <-> UDP-N-acetylmuramoyl-L-alaninate(3-) + ATP + D-glutamate | intracellular | 6.3.2.9 | Rpic12D_2726 or MetaCyc_GH9Y_2768_MONOMER | -
glutamate racemase | L-glutamate <-> D-glutamate | intracellular | 5.1.1.3 | Rpic12D_1779 or MetaCyc_GH9Y_1812_MONOMER | -
UDP-N-acetylmuramate:L-alanine ligase (ADP-forming) | H(+) + UDP-N-acetylmuramoyl-L-alaninate(3-) + ADP + phosphate <-> ATP + L-alanine zwitterion + UDP-N-acetyl-alpha-D-muramate | intracellular | 6.3.2.8 | Rpic12D_2723 or MetaCyc_GH9Y_2765_MONOMER | -
L-Glutamine amidohydrolase | H2O + L-glutamine zwitterion <-> NH4(+) + L-glutamate | intracellular | 1.4.1.13, 1.4.7.1, 3.5.1.2, 3.5.1.38, 4.3.3.6, 6.3.5.4, 6.3.5.5 | Rpic12D_1179 or MetaCyc_GH9Y_115_MONOMER or MetaCyc_GH9Y_123_MONOMER or MetaCyc_GH9Y_1757_MONOMER or MetaCyc_GH9Y_1759_MONOMER or MetaCyc_GH9Y_2056_MONOMER or MetaCyc_GH9Y_2597_MONOMER or MetaCyc_GH9Y_2943_MONOMER or MetaCyc_GH9Y_2944_MONOMER | -
L-glutamate:NAD+ oxidoreductase (deaminating) | H2O + NAD(+) + L-glutamate <-> H(+) + NADH(2-) + NH4(+) + 2-oxoglutarate | intracellular | 1.4.1.2, 1.4.1.3, 1.4.1.4 | Rpic12D_3761 or Rpic12D_0371 or Rpic12D_2895 or Rpic12D_2896 or MetaCyc_GH9Y_3823_MONOMER | -
L-Glutamate:NADP+ oxidoreductase (deaminating) | H2O + NADP(+) + L-glutamate <-> H(+) + NH4(+) + 2-oxoglutarate + NADPH | intracellular | 1.4.1.13, 1.4.1.2, 1.4.1.3, 1.4.1.4 | Rpic12D_0371 or Rpic12D_2895 or Rpic12D_2896 or Rpic12D_3761 or MetaCyc_GH9Y_2943_MONOMER | -

Subsystem: D-Glutamine and D-glutamate metabolism